# Nucleotide metabolism - Halotalea alkalilenta
KEGG pathway haa01232
Organism: Halotalea alkalilenta (Prokaryotes > Bacteria > other Gammaproteobacteria > Halotalea)
Derived from the reference map by orthology, which does not show that the pathway is active here.
Only part of this genome's gene assignments is listed here.
Class: Pathway map

Deoxyribonucleotide biosynthesis, ADP/GDP/CDP/UDP => dATP/dGTP/dCTP/dUTP (module M00053, complete in this genome)
(1) ADP => dADP. dADP + Thioredoxin disulfide + H2O <=> Thioredoxin + ADP (R02017, EC 1.17.4.1). Catalysed by ribonucleoside-diphosphate reductase alpha chain: A5892_00575, A5892_01440; ribonucleoside-diphosphate reductase beta chain: A5892_00570.
(2) dADP <=> dATP. ATP + dADP <=> ADP + dATP (R01137, EC 2.7.4.6). Catalysed by nucleoside-diphosphate kinase: A5892_17340.
(3) New starting compound: GDP => dGDP. dGDP + Thioredoxin disulfide + H2O <=> GDP + Thioredoxin (R02019, EC 1.17.4.1). Catalysed by ribonucleoside-diphosphate reductase alpha chain: A5892_00575, A5892_01440; ribonucleoside-diphosphate reductase beta chain: A5892_00570.
(4) dGDP <=> dGTP. ATP + dGDP <=> ADP + dGTP (R01857, EC 2.7.4.6). Catalysed by nucleoside-diphosphate kinase: A5892_17340.
(5) New starting compound: CDP => dCDP. dCDP + Thioredoxin disulfide + H2O <=> Thioredoxin + CDP (R02024, EC 1.17.4.1). Catalysed by ribonucleoside-diphosphate reductase alpha chain: A5892_00575, A5892_01440; ribonucleoside-diphosphate reductase beta chain: A5892_00570.
(6) dCDP <=> dCTP. ATP + dCDP <=> ADP + dCTP (R02326, EC 2.7.4.6). Catalysed by nucleoside-diphosphate kinase: A5892_17340.
(7) New starting compound: UDP <=> dUDP. dUDP + Thioredoxin disulfide + H2O <=> Thioredoxin + UDP (R02018, EC 1.17.4.1). Catalysed by ribonucleoside-diphosphate reductase alpha chain: A5892_00575, A5892_01440; ribonucleoside-diphosphate reductase beta chain: A5892_00570.
(8) dUDP <=> dUTP. ATP + dUDP <=> ADP + dUTP (R02331, EC 2.7.4.6). Catalysed by nucleoside-diphosphate kinase: A5892_17340.

Pyrimidine deoxyribonucleotide biosynthesis, UDP => dTTP (module M00938, complete in this genome)
(1) UDP <=> dUDP. Reaction R02018 (A5892_00575, A5892_01440, A5892_00570), as in step 7 of module M00053.
(2) dUDP <=> dUTP. Reaction R02331 (A5892_17340), as in step 8 of module M00053.
(3) dUTP => dUMP. dUTP + H2O <=> dUMP + Diphosphate (R02100, EC 3.6.1.23). Catalysed by dUTP diphosphatase: A5892_18715.
(4) dUMP => dTMP. dUMP + 5,10-Methylenetetrahydrofolate <=> Dihydrofolate + dTMP (R02101, EC 2.1.1.45). Catalysed by thymidylate synthase: A5892_16650.
(5) dTMP => dTDP. ATP + dTMP <=> ADP + dTDP (R02094, EC 2.7.4.9). Catalysed by dTMP kinase: A5892_11210.
(6) dTDP <=> dTTP. ATP + dTDP <=> ADP + dTTP (R02093, EC 2.7.4.6). Catalysed by nucleoside-diphosphate kinase: A5892_17340.

Guanine ribonucleotide biosynthesis, IMP => GDP,GTP (module M00050, complete in this genome)
(1) IMP => Xanthosine 5'-phosphate. IMP + NAD+ + H2O <=> Xanthosine 5'-phosphate + NADH + H+ (R01130, EC 1.1.1.205). Catalysed by IMP dehydrogenase: A5892_06945.
(2) Xanthosine 5'-phosphate => GMP. ATP + Xanthosine 5'-phosphate + Ammonia <=> AMP + Diphosphate + GMP (R01230, EC 6.3.5.2). Catalysed by GMP synthase (glutamine-hydrolysing): guaA (A5892_06950). Alternatively: ATP + Xanthosine 5'-phosphate + L-Glutamine + H2O <=> AMP + Diphosphate + GMP + L-Glutamate (R01231, EC 6.3.5.2). Catalysed by GMP synthase (glutamine-hydrolysing): guaA.
(3) GMP <=> GDP. ATP + GMP <=> ADP + GDP (R00332, EC 2.7.4.8). Catalysed by guanylate kinase: gmk (A5892_01935).
(4) GDP <=> GTP. ATP + GDP <=> ADP + GTP (R00330, EC 2.7.4.6). Catalysed by nucleoside-diphosphate kinase: A5892_17340.

Pyrimidine ribonucleotide biosynthesis, UMP => UDP/UTP,CDP/CTP (module M00052, complete in this genome)
(1) UMP <=> UDP. ATP + UMP <=> ADP + UDP (R00158, EC 2.7.4.22). Catalysed by uridylate kinase: A5892_05205.
(2) UDP <=> UTP. ATP + UDP <=> ADP + UTP (R00156, EC 2.7.4.6). Catalysed by nucleoside-diphosphate kinase: A5892_17340.
(3) UTP => CTP. ATP + UTP + Ammonia <=> ADP + Orthophosphate + CTP (R00571, EC 6.3.4.2). Catalysed by CTP synthase: pyrG (A5892_06435), A5892_16465. Alternatively: ATP + UTP + L-Glutamine + H2O <=> ADP + Orthophosphate + CTP + L-Glutamate (R00573, EC 6.3.4.2). Catalysed by CTP synthase: pyrG, A5892_16465.
(4) CTP <=> CDP. ATP + CDP <=> ADP + CTP (R00570, EC 2.7.4.6). Catalysed by nucleoside-diphosphate kinase: A5892_17340.

Adenine ribonucleotide degradation, AMP => Urate (module M00958, complete in this genome)
(1) AMP => IMP. Reaction R00181.
(2) IMP => Inosine. IMP + H2O <=> Inosine + Orthophosphate (R01126, EC 3.1.3.5). Catalysed by 5'-nucleotidase: A5892_01225; 5'-nucleotidase: A5892_01700; 5'/3'-nucleotidase: A5892_02480, A5892_17005; 5'-nucleotidase / UDP-sugar diphosphatase: ushA (A5892_01470).
(3) From the substrate of step 1: AMP => Adenosine. AMP + H2O <=> Adenosine + Orthophosphate (R00183, EC 3.1.3.5). Catalysed by 5'-nucleotidase: A5892_01225; 5'-nucleotidase: A5892_01700; 5'/3'-nucleotidase: A5892_02480, A5892_17005; 5'-nucleotidase / UDP-sugar diphosphatase: ushA.
(4) Adenosine => Inosine. Adenosine + H2O <=> Inosine + Ammonia (R01560, EC 3.5.4.4). Catalysed by purine-nucleoside/S-methyl-5'-thioadenosine phosphorylase / adenosine deaminase: A5892_19095.
(5) Inosine <=> Hypoxanthine. Inosine + Orthophosphate <=> Hypoxanthine + alpha-D-Ribose 1-phosphate (R01863, EC 2.4.2.1). Catalysed by purine-nucleoside phosphorylase: deoD (A5892_09630); purine-nucleoside/S-methyl-5'-thioadenosine phosphorylase / adenosine deaminase: A5892_19095; purine/pyrimidine-nucleoside phosphorylase: A5892_05040.
(6) Hypoxanthine => Xanthine. Hypoxanthine + NAD+ + H2O <=> Xanthine + NADH + H+ (R01768, EC 1.17.1.4). Catalysed by xanthine dehydrogenase YagR molybdenum-binding subunit: A5892_04930; xanthine dehydrogenase YagS FAD-binding subunit: A5892_04925; xanthine dehydrogenase small subunit: A5892_11475; xanthine dehydrogenase large subunit: A5892_11470.
(7) Xanthine => Urate. Xanthine + NAD+ + H2O <=> Urate + NADH + H+ (R02103, EC 1.17.1.4). Catalysed by xanthine dehydrogenase YagR molybdenum-binding subunit: A5892_04930; xanthine dehydrogenase YagS FAD-binding subunit: A5892_04925; xanthine dehydrogenase small subunit: A5892_11475; xanthine dehydrogenase large subunit: A5892_11470.

Adenine ribonucleotide biosynthesis, IMP => ADP,ATP (module M00049, complete in this genome)
(1) IMP => N6-(1,2-Dicarboxyethyl)-AMP. GTP + IMP + L-Aspartate <=> GDP + Orthophosphate + N6-(1,2-Dicarboxyethyl)-AMP (R01135, EC 6.3.4.4). Catalysed by adenylosuccinate synthase: A5892_07990.
(2) N6-(1,2-Dicarboxyethyl)-AMP => AMP. N6-(1,2-Dicarboxyethyl)-AMP <=> Fumarate + AMP (R01083, EC 4.3.2.2). Catalysed by adenylosuccinate lyase: A5892_15425.
(3) AMP <=> ADP. ATP + AMP <=> 2 ADP (R00127, EC 2.7.4.3). Catalysed by adenylate kinase: A5892_16055.
(4) ADP <=> ATP. ATP + NDP <=> ADP + Nucleoside triphosphate (R00331, EC 2.7.4.6). Catalysed by nucleoside-diphosphate kinase: A5892_17340.

Guanine ribonucleotide degradation, GMP => Urate (module M00959, complete in this genome)
(1) GMP => Guanosine. GMP + H2O <=> Guanosine + Orthophosphate (R01227, EC 3.1.3.5). Catalysed by 5'-nucleotidase: A5892_01225; 5'-nucleotidase: A5892_01700; 5'/3'-nucleotidase: A5892_02480, A5892_17005; 5'-nucleotidase / UDP-sugar diphosphatase: ushA.
(2) Guanosine <=> Guanine. Guanosine + Orthophosphate <=> Guanine + alpha-D-Ribose 1-phosphate (R02147, EC 2.4.2.1). Catalysed by purine-nucleoside phosphorylase: deoD; purine-nucleoside/S-methyl-5'-thioadenosine phosphorylase / adenosine deaminase: A5892_19095; purine/pyrimidine-nucleoside phosphorylase: A5892_05040.
(3) Guanine => Xanthine. Guanine + H2O <=> Xanthine + Ammonia (R01676, EC 3.5.4.3). Catalysed by guanine deaminase: A5892_11460.
(4) Xanthine => Urate. Reaction R02103 (A5892_04930, A5892_04925, A5892_11475, A5892_11470), as in step 7 of module M00958.

Further reactions
- AMP => Adenine. AMP + H2O <=> Adenine + D-Ribose 5-phosphate (R00182, EC 3.2.2.4). Catalysed by pyrimidine/purine-5'-nucleotide nucleosidase: A5892_11585.
- Adenine <=> AMP. AMP + Diphosphate <=> Adenine + 5-Phospho-alpha-D-ribose 1-diphosphate (R00190, EC 2.4.2.7). Catalysed by adenine phosphoribosyltransferase: A5892_09375.
- Adenine => Hypoxanthine. Adenine + H2O <=> Hypoxanthine + Ammonia (R01244, EC 3.5.4.2). Catalysed by adenine deaminase: A5892_13415.
- Hypoxanthine => IMP. IMP + Diphosphate <=> Hypoxanthine + 5-Phospho-alpha-D-ribose 1-diphosphate (R01132, EC 2.4.2.8). Catalysed by hypoxanthine phosphoribosyltransferase: A5892_11060.
- dGTP => Deoxyguanosine. dGTP + H2O <=> Deoxyguanosine + Triphosphate (R01856, EC 3.1.5.1). Catalysed by dGTPase: A5892_00925.
- dGMP => Deoxyguanosine. dGMP + H2O <=> Deoxyguanosine + Orthophosphate (R01968, EC 3.1.3.5). Catalysed by 5'-nucleotidase: A5892_01225; 5'-nucleotidase: A5892_01700; 5'/3'-nucleotidase: A5892_02480, A5892_17005; 5'-nucleotidase / UDP-sugar diphosphatase: ushA.
- Deoxyguanosine <=> Guanine. Deoxyguanosine + Orthophosphate <=> Guanine + 2-Deoxy-D-ribose 1-phosphate (R01969, EC 2.4.2.1). Catalysed by purine-nucleoside phosphorylase: deoD.
- Guanine => GMP. GMP + Diphosphate <=> Guanine + 5-Phospho-alpha-D-ribose 1-diphosphate (R01229, EC 2.4.2.22, 2.4.2.8). Catalysed by hypoxanthine phosphoribosyltransferase: A5892_11060; xanthine phosphoribosyltransferase: A5892_09380.
- dGMP <=> dGDP. ATP + dGMP <=> ADP + dGDP (R02090, EC 2.7.4.8). Catalysed by guanylate kinase: gmk.
- CMP => Cytosine. CMP + H2O <=> Cytosine + D-Ribose 5-phosphate (R00510, EC 3.2.2.10). Catalysed by pyrimidine/purine-5'-nucleotide nucleosidase: A5892_11585.
- Cytosine => Uracil. Cytosine + H2O <=> Uracil + Ammonia (R00974, EC 3.5.4.1). Catalysed by cytosine/creatinine deaminase: A5892_06365, A5892_19350; cytosine/creatinine deaminase: A5892_10015.
- Uracil => UMP. UMP + Diphosphate <=> Uracil + 5-Phospho-alpha-D-ribose 1-diphosphate (R00966, EC 2.4.2.9). Catalysed by uracil phosphoribosyltransferase: upp (A5892_09390).
- UMP => Uridine. UMP + H2O <=> Uridine + Orthophosphate (R00963, EC 3.1.3.5). Catalysed by 5'-nucleotidase: A5892_01225; 5'-nucleotidase: A5892_01700; 5'/3'-nucleotidase: A5892_02480, A5892_17005; 5'-nucleotidase / UDP-sugar diphosphatase: ushA.
- UMP => Uracil. UMP + H2O <=> Uracil + D-Ribose 5-phosphate (R12955, EC 3.2.2.10). Catalysed by pyrimidine/purine-5'-nucleotide nucleosidase: A5892_11585.
- Uridine <=> Uracil. Uridine + Orthophosphate <=> Uracil + alpha-D-Ribose 1-phosphate (R01876, EC 2.4.2.2). Catalysed by pyrimidine-nucleoside phosphorylase: deoA (A5892_09635); purine/pyrimidine-nucleoside phosphorylase: A5892_05040.
- CMP => Cytidine. CMP + H2O <=> Cytidine + Orthophosphate (R00511, EC 3.1.3.5). Catalysed by 5'-nucleotidase: A5892_01225; 5'-nucleotidase: A5892_01700; 5'/3'-nucleotidase: A5892_02480, A5892_17005; 5'-nucleotidase / UDP-sugar diphosphatase: ushA.
- CMP <=> CDP. ATP + CMP <=> ADP + CDP (R00512, EC 2.7.4.25). Catalysed by CMP/dCMP kinase: A5892_08880.
- Cytidine => Uridine. Cytidine + H2O <=> Uridine + Ammonia (R01878, EC 3.5.4.5). Catalysed by cytidine deaminase: A5892_09650.
- Cytidine <=> Cytosine. Cytidine + Orthophosphate <=> Cytosine + alpha-D-Ribose 1-phosphate (R02296, EC 2.4.2.2). Catalysed by pyrimidine-nucleoside phosphorylase: deoA; purine/pyrimidine-nucleoside phosphorylase: A5892_05040.
- dUMP => dUDP. ATP + dUMP <=> ADP + dUDP (R02098, EC 2.7.4.9). Catalysed by dTMP kinase: A5892_11210.
- dUMP => Deoxyuridine. dUMP + H2O <=> Deoxyuridine + Orthophosphate (R02102, EC 3.1.3.5). Catalysed by 5'-nucleotidase: A5892_01225; 5'-nucleotidase: A5892_01700; 5'/3'-nucleotidase: A5892_02480, A5892_17005; 5'-nucleotidase / UDP-sugar diphosphatase: ushA.
- dCMP => Deoxycytidine. dCMP + H2O <=> Deoxycytidine + Orthophosphate (R01664, EC 3.1.3.5). Catalysed by 5'-nucleotidase: A5892_01225; 5'-nucleotidase: A5892_01700; 5'/3'-nucleotidase: A5892_02480, A5892_17005; 5'-nucleotidase / UDP-sugar diphosphatase: ushA.
- dCMP <=> dCDP. ATP + dCMP <=> ADP + dCDP (R01665, EC 2.7.4.25). Catalysed by CMP/dCMP kinase: A5892_08880.
- Deoxycytidine => Deoxyuridine. Deoxycytidine + H2O <=> Deoxyuridine + Ammonia (R02485, EC 3.5.4.5). Catalysed by cytidine deaminase: A5892_09650.
- dCTP => dUTP. dCTP + H2O <=> dUTP + Ammonia (R02325, EC 3.5.4.13). Catalysed by dCTP deaminase: dcd (A5892_09270).
- dTMP => Thymidine. dTMP + H2O <=> Thymidine + Orthophosphate (R01569, EC 3.1.3.5). Catalysed by 5'-nucleotidase: A5892_01225; 5'-nucleotidase: A5892_01700; 5'/3'-nucleotidase: A5892_02480, A5892_17005; 5'-nucleotidase / UDP-sugar diphosphatase: ushA.
- dTMP => Thymine. dTMP + H2O <=> Thymine + 2-Deoxy-D-ribose 1-phosphate (R12956, EC 3.2.2.10). Catalysed by pyrimidine/purine-5'-nucleotide nucleosidase: A5892_11585.
- Thymidine <=> Thymine. Thymidine + Orthophosphate <=> Thymine + 2-Deoxy-D-ribose 1-phosphate (R01570, EC 2.4.2.2). Catalysed by pyrimidine-nucleoside phosphorylase: deoA; purine/pyrimidine-nucleoside phosphorylase: A5892_05040.
- dTTP => dTMP. dTTP + H2O <=> dTMP + Diphosphate (R11323, EC 3.6.1.9). Catalysed by nucleoside triphosphate diphosphatase: A5892_11375.
- Adenosine <=> Adenine. Adenosine + Orthophosphate <=> Adenine + alpha-D-Ribose 1-phosphate (R01561, EC 2.4.2.1). Catalysed by purine-nucleoside phosphorylase: deoD; purine-nucleoside/S-methyl-5'-thioadenosine phosphorylase / adenosine deaminase: A5892_19095; purine/pyrimidine-nucleoside phosphorylase: A5892_05040.
- Xanthine => Xanthosine 5'-phosphate. Xanthosine 5'-phosphate + Diphosphate <=> Xanthine + 5-Phospho-alpha-D-ribose 1-diphosphate (R02142, EC 2.4.2.22, 2.4.2.8). Catalysed by hypoxanthine phosphoribosyltransferase: A5892_11060; xanthine phosphoribosyltransferase: A5892_09380.
- Xanthosine 5'-phosphate => Xanthosine. Xanthosine 5'-phosphate + H2O <=> Xanthosine + Orthophosphate (R02719, EC 3.1.3.5). Catalysed by 5'-nucleotidase: A5892_01225; 5'-nucleotidase: A5892_01700; 5'/3'-nucleotidase: A5892_02480, A5892_17005; 5'-nucleotidase / UDP-sugar diphosphatase: ushA.
- Xanthosine <=> Xanthine. Xanthosine + Orthophosphate <=> Xanthine + alpha-D-Ribose 1-phosphate (R02297, EC 2.4.2.1). Catalysed by purine-nucleoside phosphorylase: deoD; purine/pyrimidine-nucleoside phosphorylase: A5892_05040.
- ATP => AMP. ATP + H2O <=> AMP + Diphosphate (R00087, EC 3.6.1.9). Catalysed by nucleoside triphosphate diphosphatase: A5892_11375.
- GTP => GMP. GTP + H2O <=> GMP + Diphosphate (R00426, EC 3.6.1.9). Catalysed by nucleoside triphosphate diphosphatase: A5892_11375.
- UTP => UMP. UTP + H2O <=> UMP + Diphosphate (R00662, EC 3.6.1.9). Catalysed by nucleoside triphosphate diphosphatase: A5892_11375.
- CTP => CMP. CTP + H2O <=> CMP + Diphosphate (R00515, EC 3.6.1.9). Catalysed by nucleoside triphosphate diphosphatase: A5892_11375.
- XTP => Xanthosine 5'-phosphate. XTP + H2O <=> Xanthosine 5'-phosphate + Diphosphate (R02720, EC 3.6.1.66). Catalysed by XTP/dITP diphosphohydrolase: A5892_02355.
- dIDP <=> dITP. ATP + dIDP <=> ADP + dITP (R03530, EC 2.7.4.6). Catalysed by nucleoside-diphosphate kinase: A5892_17340.
- dITP => 2'-Deoxyinosine 5'-phosphate. dITP + H2O <=> 2'-Deoxyinosine 5'-phosphate + Diphosphate (R03531, EC 3.6.1.66). Catalysed by XTP/dITP diphosphohydrolase: A5892_02355.
- 2'-Deoxyinosine 5'-phosphate => Deoxyinosine. 2'-Deoxyinosine 5'-phosphate + H2O <=> Deoxyinosine + Orthophosphate (R12958, EC 3.1.3.5). Catalysed by 5'-nucleotidase: A5892_01225; 5'-nucleotidase: A5892_01700; 5'/3'-nucleotidase: A5892_02480, A5892_17005; 5'-nucleotidase / UDP-sugar diphosphatase: ushA.
- Deoxyinosine <=> Hypoxanthine. Deoxyinosine + Orthophosphate <=> Hypoxanthine + 2-Deoxy-D-ribose 1-phosphate (R02748, EC 2.4.2.1). Catalysed by purine-nucleoside phosphorylase: deoD.
- IDP <=> ITP. ATP + IDP <=> ADP + ITP (R00722, EC 2.7.4.6). Catalysed by nucleoside-diphosphate kinase: A5892_17340.
- dAMP <=> dADP. ATP + dAMP <=> ADP + dADP (R01547, EC 2.7.4.3). Catalysed by adenylate kinase: A5892_16055.
- dAMP => Deoxyadenosine. dAMP + H2O <=> Deoxyadenosine + Orthophosphate (R02088, EC 3.1.3.5). Catalysed by 5'-nucleotidase: A5892_01225; 5'-nucleotidase: A5892_01700; 5'/3'-nucleotidase: A5892_02480, A5892_17005; 5'-nucleotidase / UDP-sugar diphosphatase: ushA.
- Deoxyadenosine <=> Adenine. Deoxyadenosine + Orthophosphate <=> Adenine + 2-Deoxy-D-ribose 1-phosphate (R02557, EC 2.4.2.1). Catalysed by purine-nucleoside phosphorylase: deoD.

Modules complete in this genome
- Adenine ribonucleotide biosynthesis, IMP => ADP,ATP (M00049)
- Guanine ribonucleotide biosynthesis, IMP => GDP,GTP (M00050)
- Pyrimidine ribonucleotide biosynthesis, UMP => UDP/UTP,CDP/CTP (M00052)
- Deoxyribonucleotide biosynthesis, ADP/GDP/CDP/UDP => dATP/dGTP/dCTP/dUTP (M00053)
- Pyrimidine deoxyribonucleotide biosynthesis, UDP => dTTP (M00938)
- Guanine ribonucleotide degradation, GMP => Urate (M00959)
- Adenine ribonucleotide degradation, AMP => Urate (M00958)
